Pathway: Nucleotide excision repair - Streptococcus agalactiae 138P
KEGG pathway sagp03420
Organism: Streptococcus agalactiae 138P (Prokaryotes > Bacteria > Bacilli > Streptococcus)
Genes are placed on KEGG's reference pathway by orthology. The organism may not use every step.
Class: Genetic Information Processing > Replication and repair

Nucleotide excision repair (NER) is a mechanism to recognize and repair bulky DNA damage caused by compounds, environmental carcinogens, and exposure to UV-light. In humans hereditary defects in the NER pathway are linked to at least three diseases: xeroderma pigmentosum (XP), Cockayne syndrome (CS), and trichothiodystrophy (TTD). The repair of damaged DNA involves at least 30 polypeptides within two different sub-pathways of NER known as transcription-coupled repair (TCR-NER) and global genome repair (GGR-NER). TCR refers to the expedited repair of lesions located in the actively transcribed strand of genes by RNA polymerase II (RNAP II). In GGR-NER the first step of damage recognition involves XPC-hHR23B complex together with XPE complex (in prokaryotes, uvrAB complex). The following steps of GGR-NER and TCR-NER are similar.

Genes:
ligA (V193_04035): NAD-dependent DNA ligase LigA [K01972; EC 6.5.1.2]
V193_00850: DNA polymerase I [K02335; EC 2.7.7.7]
V193_05305: ATP-dependent DNA helicase PcrA [K03657; EC 5.6.2.4]
V193_07635: excinuclease ABC subunit A [K03701]
V193_06540: excinuclease ABC subunit B [K03702]
V193_05705: excinuclease ABC subunit C [K03703]
V193_00040: transcription-repair coupling factor [K03723; EC 5.6.2.4]
